Glyoxylate and dicarboxylate metabolism in Corynebacterium kroppenstedtii DSM 44385
Subsystem of 645127.4 (emmamglass/ProbioticsAndWomensHealth), a genome-scale metabolic model of Corynebacterium kroppenstedtii DSM 44385. It holds 7 reactions and 17 genes.
The model file names no subsystems; reactions are grouped by the subsystem or pathway that their identifiers have in BiGG, VMH, KEGG or MetaCyc, so a group may be only a fragment of its pathway.
Identifiers like mac:MA_1652 are KEGG genes, often of other species, which seem to stand in for this genome's matching genes.

reaction | equation | compartment | EC | gene rule | PMID
Aminomethyltransferase | Glycine + NAD + Tetrahydrofolate ⇌ NADH + CO2 + NH3 + 5-10-Methylenetetrahydrofolate | cytosol | 1.4.4.2, 1.8.1.4, 2.1.2.10 | mac:MA_1652 or ckp:ckrop_0298 or cthm:CFE_2278 or ckp:ckrop_0299 or ckp:ckrop_0300 or ckp:ckrop_1969 or fpla:A4U99_15015 or mmas:MYMAC_006077 | -
CAT | 2 H2O2 → 2 H2O + O2 | cytosol | 1.11.1.21, 1.11.1.6 | ckp:ckrop_0185 | -
(2S)-ethylmalonyl-CoA epimerase | Ethylmalonyl-CoA ⇌ (2R)-ethylmalonyl-CoA | cytosol | 5.1.99.1 | ckp:ckrop_1271 | -
Phosphoglycolate Phosphatase, Glyoxysomal | 2-Phosphoglycolate + H2O → Phosphate + Glycolate | cytosol | 3.1.3.18 | arr:ARUE_c11440 or cgy:CGLY_10085 | -
(S)-2-Hydroxy-Acid Oxidase | Glycolate + O2 → Glyoxalate + H2O2 | cytosol | 1.1.3.15 | ckp:ckrop_1016 or tab:CIG75_12620 or ftq:RO31_1351 | -
ICL | D-threo-Isocitric acid ⇌ Succinate + Glyoxalate | cytosol | 4.1.3.1 | ckp:ckrop_1958 | -
(3R)-3-Hydroxybutanoyl-CoA hydro-lyase | (R)-3-Hydroxybutanoyl-CoA ⇌ H2O + Crotonyl-CoA | cytosol | 4.2.1.55 | beo:BEH_17055 | -

Genes: ckp:ckrop_1016, tab:CIG75_12620, ftq:RO31_1351, mac:MA_1652, ckp:ckrop_0298, cthm:CFE_2278, ckp:ckrop_0299, ckp:ckrop_0300, ckp:ckrop_1969, fpla:A4U99_15015, mmas:MYMAC_006077, ckp:ckrop_0185, ckp:ckrop_1271, arr:ARUE_c11440, cgy:CGLY_10085, ckp:ckrop_1958, beo:BEH_17055